Pathway: Biosynthesis of amino acids - Candidatus Hamiltonella defensa (Acyrthosiphon pisum)
KEGG pathway hde01230
Organism: Candidatus Hamiltonella defensa (Acyrthosiphon pisum) (Prokaryotes > Bacteria > Enterobacteria > Williamhamiltonella)
The steps and any description are KEGG's general ones. This genome's genes are matched to them by orthology.
Class: Pathway map

Shikimate pathway, phosphoenolpyruvate + erythrose-4P => chorismate (module M00022, complete in this genome)
1. Phosphoenolpyruvate + D-Erythrose 4-phosphate => 2-Dehydro-3-deoxy-D-arabino-heptonate 7-phosphate. Phosphoenolpyruvate + D-Erythrose 4-phosphate + H2O <=> 2-Dehydro-3-deoxy-D-arabino-heptonate 7-phosphate + Orthophosphate (R01826, EC 2.5.1.54). Catalysed by 3-deoxy-7-phosphoheptulonate synthase: aroH (HDEF_0075).
2. 2-Dehydro-3-deoxy-D-arabino-heptonate 7-phosphate => 3-Dehydroquinate. 2-Dehydro-3-deoxy-D-arabino-heptonate 7-phosphate <=> 3-Dehydroquinate + Orthophosphate (R03083, EC 4.2.3.4). Catalysed by 3-dehydroquinate synthase: aroB (HDEF_1640).
3. 3-Dehydroquinate => 3-Dehydroshikimate. 3-Dehydroquinate <=> 3-Dehydroshikimate + H2O (R03084, EC 4.2.1.10). Catalysed by 3-dehydroquinate dehydratase II: aroQ (HDEF_0074).
4. 3-Dehydroshikimate => Shikimate. Shikimate + NADP+ <=> 3-Dehydroshikimate + NADPH + H+ (R02413, EC 1.1.1.25). Catalysed by shikimate dehydrogenase: aroE (HDEF_1254).
5. Shikimate => Shikimate 3-phosphate. ATP + Shikimate <=> ADP + Shikimate 3-phosphate (R02412, EC 2.7.1.71). Catalysed by shikimate kinase: aroK (HDEF_1641).
6. Shikimate 3-phosphate => 5-O-(1-Carboxyvinyl)-3-phosphoshikimate. Phosphoenolpyruvate + Shikimate 3-phosphate <=> Orthophosphate + 5-O-(1-Carboxyvinyl)-3-phosphoshikimate (R03460, EC 2.5.1.19). Catalysed by 3-phosphoshikimate 1-carboxyvinyltransferase: aroA (HDEF_0694).
7. 5-O-(1-Carboxyvinyl)-3-phosphoshikimate => Chorismate. 5-O-(1-Carboxyvinyl)-3-phosphoshikimate <=> Chorismate + Orthophosphate (R01714, EC 4.2.3.5). Catalysed by chorismate synthase: aroC (HDEF_0459).

Glycolysis, core module involving three-carbon compounds (module M00002, complete in this genome)
1. Glycerone phosphate <=> D-Glyceraldehyde 3-phosphate. D-Glyceraldehyde 3-phosphate <=> Glycerone phosphate (R01015, EC 5.3.1.1). Catalysed by triosephosphate isomerase (TIM): tpiA (HDEF_0053).
2. D-Glyceraldehyde 3-phosphate <=> 3-Phospho-D-glyceroyl phosphate. D-Glyceraldehyde 3-phosphate + Orthophosphate + NAD+ <=> 3-Phospho-D-glyceroyl phosphate + NADH + H+ (R01061, EC 1.2.1.12). Catalysed by glyceraldehyde 3-phosphate dehydrogenase (phosphorylating): gapA (HDEF_0023).
3. 3-Phospho-D-glyceroyl phosphate <=> 3-Phospho-D-glycerate. ATP + 3-Phospho-D-glycerate <=> ADP + 3-Phospho-D-glyceroyl phosphate (R01512, EC 2.7.2.3). Catalysed by phosphoglycerate kinase: pgk (HDEF_1540).
4. 3-Phospho-D-glycerate <=> 2-Phospho-D-glycerate. 2-Phospho-D-glycerate <=> 3-Phospho-D-glycerate (R01518, EC 5.4.2.11). Catalysed by 2,3-bisphosphoglycerate-dependent phosphoglycerate mutase: gpmA (HDEF_0267).
5. 2-Phospho-D-glycerate <=> Phosphoenolpyruvate. 2-Phospho-D-glycerate <=> Phosphoenolpyruvate + H2O (R00658, EC 4.2.1.11). Catalysed by enolase 1/2/3: eno (HDEF_0766).
6. Phosphoenolpyruvate => Pyruvate. ATP + Pyruvate <=> ADP + Phosphoenolpyruvate (R00200, EC 2.7.1.40). Catalysed by pyruvate kinase: pykF (HDEF_0803).

Threonine biosynthesis, aspartate => homoserine => threonine (module M00018, complete in this genome)
1. L-Aspartate => 4-Phospho-L-aspartate. ATP + L-Aspartate <=> ADP + 4-Phospho-L-aspartate (R00480, EC 2.7.2.4). Catalysed by bifunctional aspartokinase / homoserine dehydrogenase 1: thrA (HDEF_1900).
2. 4-Phospho-L-aspartate => L-Aspartate 4-semialdehyde. L-Aspartate 4-semialdehyde + Orthophosphate + NADP+ <=> 4-Phospho-L-aspartate + NADPH + H+ (R02291, EC 1.2.1.11). Catalysed by aspartate-semialdehyde dehydrogenase: asd (HDEF_2070).
3. L-Aspartate 4-semialdehyde => L-Homoserine. L-Homoserine + NAD+ <=> L-Aspartate 4-semialdehyde + NADH + H+ (R01773, EC 1.1.1.3). Catalysed by bifunctional aspartokinase / homoserine dehydrogenase 1: thrA. Alternatively: L-Homoserine + NADP+ <=> L-Aspartate 4-semialdehyde + NADPH + H+ (R01775, EC 1.1.1.3). Catalysed by bifunctional aspartokinase / homoserine dehydrogenase 1: thrA.
4. L-Homoserine => O-Phospho-L-homoserine. ATP + L-Homoserine <=> ADP + O-Phospho-L-homoserine (R01771, EC 2.7.1.39). Catalysed by homoserine kinase: thrB (HDEF_1899).
5. O-Phospho-L-homoserine => L-Threonine. O-Phospho-L-homoserine + H2O <=> L-Threonine + Orthophosphate (R01466, EC 4.2.3.1). Catalysed by threonine synthase: thrC (HDEF_1898).

Pentose phosphate pathway, non-oxidative phase, fructose-6P => ribose-5P (module M00007, complete in this genome)
1. D-Fructose 6-phosphate + D-Glyceraldehyde 3-phosphate <=> D-Erythrose 4-phosphate + D-Xylulose 5-phosphate (R01067, EC 2.2.1.1). Catalysed by transketolase: tktB (HDEF_1525).
2. D-Erythrose 4-phosphate + D-Fructose 6-phosphate <=> Sedoheptulose 7-phosphate + D-Glyceraldehyde 3-phosphate. Sedoheptulose 7-phosphate + D-Glyceraldehyde 3-phosphate <=> D-Erythrose 4-phosphate + D-Fructose 6-phosphate (R08575, EC 2.2.1.2). Catalysed by transaldolase: talB (HDEF_0722).
3. Sedoheptulose 7-phosphate + D-Glyceraldehyde 3-phosphate <=> D-Ribose 5-phosphate + D-Xylulose 5-phosphate (R01641, EC 2.2.1.1). Catalysed by transketolase: tktB.
4. D-Xylulose 5-phosphate <=> D-Ribulose 5-phosphate. D-Ribulose 5-phosphate <=> D-Xylulose 5-phosphate (R01529, EC 5.1.3.1). Catalysed by ribulose-phosphate 3-epimerase: rpe (HDEF_1637).
5. D-Ribulose 5-phosphate <=> D-Ribose 5-phosphate. D-Ribose 5-phosphate <=> D-Ribulose 5-phosphate (R01056, EC 5.3.1.6). Catalysed by ribose 5-phosphate isomerase A: rpiA (HDEF_2073).

Citrate cycle, first carbon oxidation, oxaloacetate => 2-oxoglutarate (module M00010, complete in this genome)
1. Oxaloacetate + Acetyl-CoA => Citrate. Citrate + CoA <=> Acetyl-CoA + H2O + Oxaloacetate (R00351, EC 2.3.3.1). Catalysed by citrate synthase: gltA (HDEF_1882).
2. Citrate => Isocitrate. Citrate <=> cis-Aconitate + H2O (R01325, EC 4.2.1.3). Catalysed by aconitate hydratase: acnA (HDEF_1307). Then: Isocitrate <=> cis-Aconitate + H2O (R01900, EC 4.2.1.3). Catalysed by aconitate hydratase: acnA. Alternatively: Citrate <=> Isocitrate (R01324, EC 4.2.1.3). Catalysed by aconitate hydratase: acnA.
3. Isocitrate => 2-Oxoglutarate. Isocitrate + NADP+ <=> Oxalosuccinate + NADPH + H+ (R01899, EC 1.1.1.42). Catalysed by isocitrate dehydrogenase: icdA (HDEF_2304). Then: Oxalosuccinate <=> 2-Oxoglutarate + CO2 (R00268, EC 1.1.1.42). Catalysed by isocitrate dehydrogenase: icdA. Alternatively: Isocitrate + NADP+ <=> 2-Oxoglutarate + CO2 + NADPH + H+ (R00267, EC 1.1.1.42). Catalysed by isocitrate dehydrogenase: icdA.

Lysine biosynthesis, succinyl-DAP pathway, aspartate => lysine (module M00016, partly present)
1. L-Aspartate => 4-Phospho-L-aspartate. Reaction R00480 (thrA), as in step 1 of module M00018.
2. 4-Phospho-L-aspartate => L-Aspartate 4-semialdehyde. Reaction R02291 (asd), as in step 2 of module M00018.
3. L-Aspartate 4-semialdehyde => (2S,4S)-4-Hydroxy-2,3,4,5-tetrahydrodipicolinate. L-Aspartate 4-semialdehyde + Pyruvate <=> (2S,4S)-4-Hydroxy-2,3,4,5-tetrahydrodipicolinate + H2O (R10147, EC 4.3.3.7). Catalysed by 4-hydroxy-tetrahydrodipicolinate synthase: dapA (HDEF_1839).
4. (2S,4S)-4-Hydroxy-2,3,4,5-tetrahydrodipicolinate => 2,3,4,5-Tetrahydrodipicolinate. 2,3,4,5-Tetrahydrodipicolinate + NAD+ + H2O <=> (2S,4S)-4-Hydroxy-2,3,4,5-tetrahydrodipicolinate + NADH + H+ (R04198, EC 1.17.1.8). Catalysed by 4-hydroxy-tetrahydrodipicolinate reductase: dapB (HDEF_0637). Alternatively: 2,3,4,5-Tetrahydrodipicolinate + NADP+ + H2O <=> (2S,4S)-4-Hydroxy-2,3,4,5-tetrahydrodipicolinate + NADPH + H+ (R04199, EC 1.17.1.8). Catalysed by 4-hydroxy-tetrahydrodipicolinate reductase: dapB.
5. 2,3,4,5-Tetrahydrodipicolinate => N-Succinyl-2-L-amino-6-oxoheptanedioate. Succinyl-CoA + 2,3,4,5-Tetrahydrodipicolinate + H2O <=> CoA + N-Succinyl-2-L-amino-6-oxoheptanedioate (R04365, EC 2.3.1.117). Catalysed by 2,3,4,5-tetrahydropyridine-2,6-dicarboxylate N-succinyltransferase: dapD (HDEF_0152).
6. N-Succinyl-2-L-amino-6-oxoheptanedioate => N-Succinyl-LL-2,6-diaminoheptanedioate. Reaction R04475. No gene is listed for this step.
7. N-Succinyl-LL-2,6-diaminoheptanedioate => LL-2,6-Diaminoheptanedioate. N-Succinyl-LL-2,6-diaminoheptanedioate + H2O <=> Succinate + LL-2,6-Diaminoheptanedioate (R02734, EC 3.5.1.18). Catalysed by succinyl-diaminopimelate desuccinylase: dapE (HDEF_0094).
8. LL-2,6-Diaminoheptanedioate <=> meso-2,6-Diaminoheptanedioate (R02735, EC 5.1.1.7). Catalysed by diaminopimelate epimerase: dapF (HDEF_0699).
9. meso-2,6-Diaminoheptanedioate => L-Lysine. meso-2,6-Diaminoheptanedioate <=> L-Lysine + CO2 (R00451, EC 4.1.1.20). Catalysed by diaminopimelate decarboxylase: HDEF_1874.

Serine biosynthesis, glycerate-3P => serine (module M00020, partly present)
1. 3-Phospho-D-glycerate <=> 3-Phosphonooxypyruvate. 3-Phospho-D-glycerate + NAD+ <=> 3-Phosphonooxypyruvate + NADH + H+ (R01513, EC 1.1.1.95). Catalysed by D-3-phosphoglycerate dehydrogenase / 2-oxoglutarate reductase: serA (HDEF_2074).
2. 3-Phosphonooxypyruvate <=> O-Phospho-L-serine. O-Phospho-L-serine + 2-Oxoglutarate <=> 3-Phosphonooxypyruvate + L-Glutamate (R04173, EC 2.6.1.52). Catalysed by phosphoserine aminotransferase: serC (HDEF_0290).
3. O-Phospho-L-serine => L-Serine. Reaction R00582. No gene is listed for this step.

Formaldehyde assimilation, ribulose monophosphate pathway (module M00345, partly present)
1. D-Ribulose 5-phosphate + Formaldehyde <=> D-arabino-Hex-3-ulose 6-phosphate. Reaction R05338. No gene is listed for this step.
2. D-arabino-Hex-3-ulose 6-phosphate <=> D-Fructose 6-phosphate. Reaction R05339. No gene is listed for this step.
3. D-Fructose 6-phosphate <=> D-Fructose 1,6-bisphosphate. ATP + D-Fructose 6-phosphate <=> ADP + D-Fructose 1,6-bisphosphate (R00756, EC 2.7.1.11). Catalysed by 6-phosphofructokinase 1: pfkA (HDEF_1894).
4. D-Fructose 1,6-bisphosphate <=> D-Glyceraldehyde 3-phosphate. D-Fructose 1,6-bisphosphate <=> Glycerone phosphate + D-Glyceraldehyde 3-phosphate (R01068, EC 4.1.2.13). Catalysed by fructose-bisphosphate aldolase, class II: fbaA (HDEF_1539).

Further reactions
  L-Methionine => S-Adenosyl-L-methionine. Orthophosphate + Diphosphate + S-Adenosyl-L-methionine <=> ATP + L-Methionine + H2O (R00177, EC 2.5.1.6). Catalysed by S-adenosylmethionine synthetase: metK (HDEF_0506).
  S-Adenosyl-L-homocysteine => S-Ribosyl-L-homocysteine. S-Adenosyl-L-homocysteine + H2O <=> S-Ribosyl-L-homocysteine + Adenine (R00194, EC 3.2.2.9). Catalysed by adenosylhomocysteine nucleosidase: mtn (HDEF_1490).
  (S)-1-Pyrroline-5-carboxylate => L-Proline. L-Proline + NADP+ <=> (S)-1-Pyrroline-5-carboxylate + NADPH + H+ (R01251, EC 1.5.1.2). Catalysed by pyrroline-5-carboxylate reductase: proC (HDEF_0483).
  Chorismate <=> Prephenate (R01715, EC 5.4.99.5). Catalysed by chorismate mutase: HDEF_0096.
  Phenylpyruvate => L-Phenylalanine. L-Phenylalanine + 2-Oxoglutarate <=> Phenylpyruvate + L-Glutamate (R00694, EC 2.6.1.1). Catalysed by aspartate aminotransferase: aspC_1 (HDEF_0100).
  3-(4-Hydroxyphenyl)pyruvate => L-Tyrosine. L-Tyrosine + 2-Oxoglutarate <=> 3-(4-Hydroxyphenyl)pyruvate + L-Glutamate (R00734, EC 2.6.1.1). Catalysed by aspartate aminotransferase: aspC_1.
  L-Serine + L-Homocysteine => L-Cystathionine. L-Serine + L-Homocysteine <=> L-Cystathionine + H2O (R01290, EC 4.2.1.22). Catalysed by cystathionine beta-synthase: cysK (HDEF_1873).
  D-Ribose 5-phosphate => 5-Phospho-alpha-D-ribose 1-diphosphate. ATP + D-Ribose 5-phosphate <=> AMP + 5-Phospho-alpha-D-ribose 1-diphosphate (R01049, EC 2.7.6.1). Catalysed by ribose-phosphate pyrophosphokinase: prsA (HDEF_2083).
  L-Aspartate <=> Oxaloacetate. L-Aspartate + 2-Oxoglutarate <=> Oxaloacetate + L-Glutamate (R00355, EC 2.6.1.1). Catalysed by aspartate aminotransferase: aspC_1.
  L-Aspartate => L-Asparagine. ATP + L-Aspartate + L-Glutamine + H2O <=> AMP + Diphosphate + L-Asparagine + L-Glutamate (R00578, EC 6.3.5.4). Catalysed by asparagine synthase (glutamine-hydrolysing): asnB (HDEF_2098).
  Glycine <=> L-Serine. 5,10-Methylenetetrahydrofolate + Glycine + H2O <=> Tetrahydrofolate + L-Serine (R00945, EC 2.1.2.1). Catalysed by glycine hydroxymethyltransferase: glyA (HDEF_0160).
  2-Oxoglutarate <=> L-Glutamate. L-Alanine + 2-Oxoglutarate <=> Pyruvate + L-Glutamate (R00258, EC 2.6.1.2). Catalysed by alanine-synthesizing transaminase: aspC_2 (HDEF_1823).
  (S)-1-Pyrroline-5-carboxylate => L-Proline. L-Proline + NAD+ <=> (S)-1-Pyrroline-5-carboxylate + NADH + H+ (R01248, EC 1.5.1.2). Catalysed by pyrroline-5-carboxylate reductase: proC.

Modules complete in this genome
  Shikimate pathway, phosphoenolpyruvate + erythrose-4P => chorismate (M00022)
  Citrate cycle, first carbon oxidation, oxaloacetate => 2-oxoglutarate (M00010)
  Glycolysis, core module involving three-carbon compounds (M00002)
  PRPP biosynthesis, ribose-5P => PRPP (M00005)
  Pentose phosphate pathway, non-oxidative phase, fructose-6P => ribose-5P (M00007)
  Threonine biosynthesis, aspartate => homoserine => threonine (M00018)
